MetaCyc:L-aspartate degradation I in Arabidopsis thaliana
Subsystem of Model Exported from COBRA Toolbox (emilpaulitz/PCM), a genome-scale metabolic model of Arabidopsis thaliana. It holds 4 reactions and 2 genes.

reaction | equation | compartment | EC | gene rule | PMID
L-Aspartate:2-oxoglutarate aminotransferase | alpha-Ketoglutarate, 2-Oxoglutarate + Aspartate + 0.0246806 prot_Q9SIE1 => Glutamate + Oxaloacetate | chloroplast | 2.6.1.1 | AAT [At2g22250] | -
L-Aspartate:2-oxoglutarate aminotransferase (reversible) | Glutamate + Oxaloacetate + 0.0246806 prot_Q9SIE1 => alpha-Ketoglutarate, 2-Oxoglutarate + Aspartate | chloroplast | 2.6.1.1 | AAT [At2g22250] | -
L-Aspartate:2-oxoglutarate aminotransferase | alpha-Ketoglutarate, 2-Oxoglutarate + Aspartate + 0.0241149 prot_P46248 => Glutamate + Oxaloacetate | chloroplast | 2.6.1.1 | ASP5 [At4g31990] | -
L-Aspartate:2-oxoglutarate aminotransferase (reversible) | Glutamate + Oxaloacetate + 0.0241149 prot_P46248 => alpha-Ketoglutarate, 2-Oxoglutarate + Aspartate | chloroplast | 2.6.1.1 | ASP5 [At4g31990] | -

Genes: AAT, ASP5